A KEGG organism pathway
Organism: Corynebacterium urealyticum DSM 7109 (Prokaryotes > Bacteria > Actinomycetota > Corynebacterium)
The steps and any description are KEGG's general ones. This genome's genes are matched to them by orthology.

## Reactions
* trans-3-Chloro-2-propene-1-ol => trans-3-Chloroallyl aldehyde. trans-3-Chloro-2-propene-1-ol + NAD+ <=> trans-3-Chloroallyl aldehyde + NADH + H+ (R05233, EC 1.1.1.1). Catalysed by alcohol dehydrogenase, propanol-preferring: adhA (cu1829).
* cis-3-Chloro-2-propene-1-ol => cis-3-Chloroallyl aldehyde. cis-3-Chloro-2-propene-1-ol + NAD+ <=> cis-3-Chloroallyl aldehyde + NADH + H+ (R05234, EC 1.1.1.1). Catalysed by alcohol dehydrogenase, propanol-preferring: adhA.

Name of this pathway: Chloroalkane and chloroalkene degradation - Corynebacterium urealyticum DSM 7109
KEGG pathway cur00625
Class: Metabolism > Xenobiotics biodegradation and metabolism
